Citrate cycle (TCA cycle) in Fusobacterium hwasookii ChDC F174
Subsystem of 1307442.5 (emmamglass/PATHGENN), a genome-scale metabolic model of Fusobacterium hwasookii ChDC F174. It holds 3 reactions and 5 genes.
The model file names no subsystems; reactions are grouped by the subsystem or pathway that their identifiers have in BiGG, VMH, KEGG or MetaCyc, so a group may be only a fragment of its pathway.
The model names genes by KEGG entries, such as ccv:CCV52592_0433. These are probably homologs, not this organism's own genes.

1. Fumarate Hydratase (rxn33856_c), EC 4.2.1.2
   L-Malate ⇌ Fumarate + H2O  (cytosol)
   Genes: ccv:CCV52592_0433

2. Complex_II (rxn30643_c), EC 1.3.5.1
   Succinate + Q ⇌ QH2 + Fumarate  (cytosol)
   Genes: fnc:HMPREF0946_01907 or fhw:RN87_01865 or fva:FV113G1_03730

3. Pyruvic Carboxylase (rxn28116_c), EC 6.4.1.1
   ATP + Pyruvate + H2CO3 → ADP + Phosphate + Oxaloacetate + H+  (cytosol)
   Genes: wsu:WS0565